Gut microbiome atlas model msp_0237: Sphingolipid metabolism
Organism: Roseburia sp. CAG:182 (metagenomic species pangenome msp_0237)
6 reactions.
The model file names no subsystems; reactions are grouped by the subsystem or pathway that their identifiers have in BiGG, VMH, KEGG or MetaCyc, so a group may be only a fragment of its pathway.

- H2O + LacCer -> beta D-Galactose + Glucocerebroside in the cytosol. beta-D-Galactosyl-1,4-beta-D-glucosylceramide galactohydrolase (EC 3.2.1.23), no gene assigned.
- H2O + Glucocerebroside -> D-Glucose + Ceramide in the cytosol. D-Glucosyl-N-acylsphingosine glucohydrolase (EC 3.2.1.45), no gene assigned.
- H2O + GM4 -> Neu5Ac + Cerebroside in the cytosol. Acylneuraminyl hydrolase (EC 3.2.1.18), no gene assigned.
- H2O + Sulfatide -> Sulfate + H+ + Cerebroside in the cytosol. Sulfatide sulfohydrolase (EC 3.1.6.1, 3.1.6.8), no gene assigned.
- H2O + LacCer -> Galactose + Glucocerebroside in the cytosol. beta-D-Galactosyl-1,4-beta-D-glucosylceramide galactohydrolase (EC 3.2.1.23), no gene assigned.
- H2O + Digalactosylceramide -> Galactose + Cerebroside in the cytosol. Digalactosylceramide galactohydrolase (EC 3.2.1.22), no gene assigned.